Chlorocyclohexane and chlorobenzene degradation in Pseudomonas aeruginosa PAO1
Subsystem of Pseudomonas_aeruginosa_PAO1_SEED_model (cdanielmachado/carveme_paper), a genome-scale metabolic model of Pseudomonas aeruginosa PAO1. It holds 6 reactions and 5 genes.
The model file names no subsystems; reactions are grouped by the subsystem or pathway that their identifiers have in BiGG, VMH, KEGG or MetaCyc, so a group may be only a fragment of its pathway.

1. catechol:oxygen 1,2-oxidoreductase, EC 1.13.11.1
   O2 + 3,4,6-Trichlorocatechol <-> 2 H+ + 2,3,5-Trichloro-cis,cis-muconate  (cytosol_0)
   Genes: catA [PA2507] or catA [NP_251197.1]

2. cis 2 Chloro 4 carboxymethylenebut 2 en 1 4 olide cis trans isomerase, EC 5.2.1.10
   cis-2-Chlorodienelactone <-> trans-2-Chlorodienelactone  (cytosol_0)
   Genes: PA2473 or maiA [PA2007] or maiA [NP_250697.1]

3. 2,4-dichlorophenol,NADPH:oxygen oxidoreductase(6-hydroxylating), EC 1.14.13.20
   NADPH + O2 + H+ + 2,4-Dichlorophenol <-> H2O + NADP + 3,5-Dichlorocatechol  (cytosol_0)
   Genes: PA2097 or PA1538

4. 4 chlorophenol NADPH oxygen oxidoreductase 6 hydroxylating, EC 1.14.13.-, 1.14.13.20, 1.14.13.7
   NADPH + O2 + H+ + p-Chlorophenol <-> H2O + NADP + 4-Chlorocatechol  (cytosol_0)
   Genes: PA2097 or PA1538

5. rxn02969, EC 1.13.11.1
   O2 + 4-Chlorocatechol <-> 2 H+ + 3-Chloro-cis,cis-muconate  (cytosol_0)
   Genes: catA [PA2507] or catA [NP_251197.1]

6. catechol:oxygen 1,2-oxidoreductase, EC 1.13.11.1
   O2 + 3-Chlorocatechol <-> 2 H+ + 2-Chloro-cis,cis-muconate  (cytosol_0)
   Genes: catA [PA2507] or catA [NP_251197.1]

Genes: catA, PA2473, maiA, PA2097, PA1538